Cardiolipin Biosynthesis CL(i-13:0/18:2(9Z,11Z)/i-24:0/a-13:0) (SMP0055245, PW056153)

Organism: Homo sapiens
Category: Disease

Description
Cardiolipin (CL) is an important component of the inner mitochondrial membrane where it constitutes about 20% of the total lipid composition. It is essential for the optimal function of numerous enzymes that are involved in mitochondrial energy metabolism. (Wikipedia) Cardiolipin biosynthesis occurs mainly in the mitochondria, but there also exists an alternative synthesis route for CDP-diacylglycerol that takes place in the endoplasmic reticulum. This second route may supplement this pathway. All membrane-localized enzymes are coloured dark green in the image. First, dihydroxyacetone phosphate (or glycerone phosphate) from glycolysis is used by the cytosolic enzyme glycerol-3-phosphate dehydrogenase [NAD(+)] to synthesize sn-glycerol 3-phosphate. Second, the mitochondrial outer membrane enzyme glycerol-3-phosphate acyltransferase esterifies an acyl-group to the sn-1 position of sn-glycerol 3-phosphate to form 1-acyl-sn-glycerol 3-phosphate (lysophosphatidic acid or LPA). Third, the enzyme 1-acyl-sn-glycerol-3-phosphate acyltransferase converts LPA into phosphatidic acid (PA or 1,2-diacyl-sn-glycerol 3-phosphate) by esterifying an acyl-group to the sn-2 position of the glycerol backbone. PA is then transferred to the inner mitochondrial membrane to continue cardiolipin synthesis. Fourth, magnesium-dependent phosphatidate cytidylyltransferase catalyzes the conversion of PA into CDP-diacylglycerol. Fifth, CDP-diacylglycerol--glycerol-3-phosphate 3-phosphatidyltransferase synthesizes phosphatidylglycerophosphate (PGP). Sixth, phosphatidylglycerophosphatase and protein-tyrosine phosphatase dephosphorylates PGP to form phosphatidylglycerol (PG). Last, cardiolipin synthase catalyzes the synthesis of cardiolipin by transferring a phosphatidyl group from a second CDP-diacylglycerol to PG. It requires a divalent metal cation cofactor. Newly synthesized cardiolipins undergo remodeling, a process carried out by the enzyme tafazzin. A mutated tafazzin gene disrupts this post-synthetic remodeling and causes Barth syndrome (BTHS), an X-linked human disease (PMID: 16973164). BTHS patients seem to lack acyl specificity and consequently, many potential cardiolipin species can exist (PMID: 16226238).

Reactions
1. NADH + Dihydroxyacetone phosphate + Hydrogen Ion => NAD + Glycerol 3-phosphate; enzyme: Glycerol-3-phosphate dehydrogenase [NAD(+)], cytoplasmic (GPD1)
2. Isotridecanoyl-CoA + Glycerol 3-phosphate => Coenzyme A + LPA(i-13:0/0:0); enzyme: Glycerol-3-phosphate acyltransferase 1, mitochondrial (GPAM)
3. LPA(i-13:0/0:0) + (9Z,11Z)-Octadecadienoyl-CoA => PA(i-13:0/18:2(9Z,11Z)) + Coenzyme A; enzyme: 1-acyl-sn-glycerol-3-phosphate acyltransferase epsilon (AGPAT5)
4. PA(i-13:0/18:2(9Z,11Z)) + Cytidine triphosphate => CDP-DG(i-13:0/18:2(9Z,11Z)) + Pyrophosphate; enzyme: Phosphatidate cytidylyltransferase 2 (CDS2); EC 2.7.7.41
5. CDP-DG(i-13:0/18:2(9Z,11Z)) + Glycerol 3-phosphate => Cytidine monophosphate + PGP(i-13:0/18:2(9Z,11Z)); enzyme: CDP-diacylglycerol--glycerol-3-phosphate 3-phosphatidyltransferase, mitochondrial (PGS1); EC 2.7.8.5
6. Water + PGP(i-13:0/18:2(9Z,11Z)) => PG(i-13:0/18:2(9Z,11Z)) + Phosphate; enzyme: Phosphatidylglycerophosphatase and protein-tyrosine phosphatase 1 (PTPMT1)
7. CDP-DG(i-24:0/a-13:0) + PG(i-13:0/18:2(9Z,11Z)) => Cytidine monophosphate + CL(i-13:0/18:2(9Z,11Z)/i-24:0/a-13:0); enzyme: Cardiolipin synthase (CRLS1)

Linked pathways
Glycolysis via Dihydroxyacetone phosphate

Proteins
Phosphatidate cytidylyltransferase 2 (CDS2, O95674); Cardiolipin synthase (CRLS1, Q9UJA2); CDP-diacylglycerol--glycerol-3-phosphate 3-phosphatidyltransferase, mitochondrial (PGS1, Q32NB8); Glycerol-3-phosphate acyltransferase 1, mitochondrial (GPAM, Q9HCL2); Glycerol-3-phosphate dehydrogenase [NAD(+)], cytoplasmic (GPD1, P21695); Phosphatidylglycerophosphatase and protein-tyrosine phosphatase 1 (PTPMT1, Q8WUK0); 1-acyl-sn-glycerol-3-phosphate acyltransferase epsilon (AGPAT5, Q9NUQ2)

Metabolites
(9Z,11Z)-Octadecadienoyl-CoA; CDP-DG(i-13:0/18:2(9Z,11Z)); CDP-DG(i-24:0/a-13:0); CL(i-13:0/18:2(9Z,11Z)/i-24:0/a-13:0); Coenzyme A; Cytidine monophosphate; Cytidine triphosphate; Dihydroxyacetone phosphate; Glycerol 3-phosphate; Hydrogen Ion; Isotridecanoyl-CoA; LPA(i-13:0/0:0); NAD; NADH; PA(i-13:0/18:2(9Z,11Z)); PG(i-13:0/18:2(9Z,11Z)); PGP(i-13:0/18:2(9Z,11Z)); Phosphate; Pyrophosphate; Water

References
PMID 16678169, PMID 21173190, PMID 22409430, PMID 18238778, PMID 16460752, PMID 24549054, PMID 7772607, PMID 14702039, PMID 17974005